# Metabolic pathways - Fictibacillus phosphorivorans (part 5 of 7)
KEGG pathway fpn01100
Organism: Fictibacillus phosphorivorans (Prokaryotes > Bacteria > Bacilli > Fictibacillus)
Projected from a reference pathway through KEGG orthologs, so not all of it need apply to this organism.

## Further reactions
  4-Hydroxybenzoate + all-trans-Polyprenyl diphosphate <=> 4-Hydroxy-3-polyprenylbenzoate. all-trans-Polyprenyl diphosphate + 4-Hydroxybenzoate <=> 4-Hydroxy-3-polyprenylbenzoate + Diphosphate (R05000, EC 2.5.1.39). Catalysed by 4-hydroxybenzoate polyprenyltransferase: ABE65_013115.
  4-Hydroxy-3-polyprenylbenzoate <=> 2-Polyprenylphenol. 2-Polyprenylphenol + CO2 <=> 4-Hydroxy-3-polyprenylbenzoate (R04985, EC 4.1.1.98). Catalysed by flavin prenyltransferase: ABE65_013110.
  2-Methoxy-6-all-trans-polyprenyl-1,4-benzoquinol <=> 5-Methoxy-2-methyl-3-(all-trans-polyprenyl)benzene-1,4-diol. S-Adenosyl-L-methionine + 2-Methoxy-6-all-trans-polyprenyl-1,4-benzoquinol <=> S-Adenosyl-L-homocysteine + 5-Methoxy-2-methyl-3-(all-trans-polyprenyl)benzene-1,4-diol (R09737, EC 2.1.1.201). Catalysed by demethylmenaquinone methyltransferase / 2-methoxy-6-polyprenyl-1,4-benzoquinol methylase: ABE65_013120.
  UDP-glucose <=> UDP-glucuronate. UDP-glucose + H2O + 2 NAD+ <=> UDP-glucuronate + 2 NADH + 2 H+ (R00286, EC 1.1.1.22). Catalysed by UDPglucose 6-dehydrogenase: ABE65_018160.
  Cob(II)yrinate a,c diamide <=> Adenosyl cobyrinate a,c diamide. 2 ATP + 2 Cob(II)yrinate a,c diamide + [Reduced NADPH---hemoprotein reductase] <=> 2 Triphosphate + 2 Adenosyl cobyrinate a,c diamide + [Oxidized NADPH---hemoprotein reductase] (R12184, EC 2.5.1.17). Catalysed by cob(I)alamin adenosyltransferase: ABE65_002695.
  Oxaloacetate <=> L-Aspartate. L-Aspartate + 2-Oxoglutarate <=> Oxaloacetate + L-Glutamate (R00355, EC 2.6.1.1). Catalysed by aspartate aminotransferase: ABE65_012935.
  N-Acetyl-L-citrulline <=> L-Citrulline. N-Acetyl-L-citrulline + H2O <=> Acetate + L-Citrulline (R09107, EC 3.5.1.16). Catalysed by acetylornithine deacetylase: ABE65_009405.
  Anthraniloyl-CoA <=> 2-Methylquinolin-4-ol. Anthraniloyl-CoA + 2 Malonyl-CoA <=> 2-Methylquinolin-4-ol + 3 CO2 + 3 CoA (R12049, EC 2.3.1.-). Catalysed by acyl carrier protein: ABE65_008470.
  Indoleglycerol phosphate <=> Indole. Indoleglycerol phosphate <=> Indole + D-Glyceraldehyde 3-phosphate (R02340, EC 4.2.1.20). Catalysed by tryptophan synthase alpha chain: ABE65_013065; tryptophan synthase beta chain: ABE65_013070.
  Acetate <=> Acetyl-CoA. ATP + Acetate + CoA <=> AMP + Diphosphate + Acetyl-CoA (R00235, EC 6.2.1.1). Catalysed by acetyl-CoA synthetase: ABE65_004495, ABE65_015655, ABE65_015725.
  5,10-Methylenetetrahydrofolate <=> 5-Methyltetrahydrofolate. 5-Methyltetrahydrofolate + NAD+ <=> 5,10-Methylenetetrahydrofolate + NADH + H+ (R07168, EC 1.5.1.54). Catalysed by methionine synthase / methylenetetrahydrofolate reductase (NADH): ABE65_010015.
  2-Oxo-3-hydroxy-4-phosphobutanoate <=> O-Phospho-4-hydroxy-L-threonine. O-Phospho-4-hydroxy-L-threonine + 2-Oxoglutarate <=> 2-Oxo-3-hydroxy-4-phosphobutanoate + L-Glutamate (R05085, EC 2.6.1.52). Catalysed by phosphoserine aminotransferase: ABE65_003600.
  Thiamin monophosphate <=> Thiamine. Thiamin monophosphate + H2O <=> Thiamine + Orthophosphate (R02135, EC 3.1.3.1, 3.1.3.100). Catalysed by alkaline phosphatase: ABE65_020605; ribosome biogenesis GTPase / thiamine phosphate phosphatase: ABE65_002375, ABE65_008395.
  Thiamine <=> Thiamin diphosphate. ATP + Thiamine <=> AMP + Thiamin diphosphate (R00619, EC 2.7.6.2). Catalysed by thiamine pyrophosphokinase: ABE65_008410.
  2-trans,6-trans-Farnesal <=> Farnesoic acid. 2-trans,6-trans-Farnesal + NAD+ + H2O <=> Farnesoic acid + NADH + H+ (R08146, EC 1.2.1.3). Catalysed by aldehyde dehydrogenase (NAD+): ABE65_003495, ABE65_003805, ABE65_009985.
  Dethiobiotin <=> Biotin. Dethiobiotin + Sulfur donor + 2 S-Adenosyl-L-methionine + 2 e- + 2 H+ <=> Biotin + 2 L-Methionine + 2 5'-Deoxyadenosine (R01078, EC 2.8.1.6). Catalysed by biotin synthase: ABE65_006365.
  Amylose <=> Starch (R02110, EC 2.4.1.18). Catalysed by 1,4-alpha-glucan branching enzyme: ABE65_014095.
  L-Threonine <=> 2-Oxobutanoate. L-Threonine <=> 2-Oxobutanoate + Ammonia (R00996, EC 4.3.1.19). Catalysed by threonine dehydratase: ABE65_015125.
  7,8-Dihydroneopterin 3'-triphosphate <=> 6-Pyruvoyltetrahydropterin. 7,8-Dihydroneopterin 3'-triphosphate <=> 6-Pyruvoyltetrahydropterin + Triphosphate (R04286, EC 4.2.3.12). Catalysed by 6-pyruvoyltetrahydropterin/6-carboxytetrahydropterin synthase: ABE65_015850.
  Ammonia <=> L-Glutamine. ATP + L-Glutamate + Ammonia <=> ADP + Orthophosphate + L-Glutamine (R00253, EC 6.3.1.2). Catalysed by glutamine synthetase: ABE65_009120.
  (2R)-3-Sulfolactate <=> 3-Sulfopyruvate. (2R)-3-Sulfolactate + NAD+ <=> 3-Sulfopyruvate + NADH + H+ (R07136, EC 1.1.1.37). Catalysed by malate dehydrogenase: ABE65_015480.
  L-Arginine <=> L-Ornithine + Urea. L-Arginine + H2O <=> L-Ornithine + Urea (R00551, EC 3.5.3.1). Catalysed by arginase: ABE65_000870.
  L-Aspartate 4-semialdehyde <=> L-2,4-Diaminobutanoate. L-Glutamate + L-Aspartate 4-semialdehyde <=> 2-Oxoglutarate + L-2,4-Diaminobutanoate (R06977, EC 2.6.1.76). Catalysed by diaminobutyrate-2-oxoglutarate transaminase: ABE65_004595.
  L-Tyrosine <=> 3-(4-Hydroxyphenyl)pyruvate. L-Tyrosine + H2O + Oxygen <=> 3-(4-Hydroxyphenyl)pyruvate + Ammonia + Hydrogen peroxide (R00729, EC 1.4.3.2). Catalysed by L-amino-acid oxidase: ABE65_003315.
  Propanoyl-CoA <=> Propenoyl-CoA. Electron-transferring flavoprotein + Propanoyl-CoA <=> Reduced electron-transferring flavoprotein + Propenoyl-CoA (R04432, EC 1.3.8.1). Catalysed by butyryl-CoA dehydrogenase: ABE65_020280.
  Acetoacetate <=> (R)-3-Hydroxybutanoate. (R)-3-Hydroxybutanoate + NAD+ <=> Acetoacetate + NADH + H+ (R01361, EC 1.1.1.30). Catalysed by 3-hydroxybutyrate dehydrogenase: ABE65_014520, ABE65_021015.
  L-Serine <=> Pyruvate. L-Serine <=> Pyruvate + Ammonia (R00220, EC 4.3.1.17, 4.3.1.19). Catalysed by L-serine dehydratase: ABE65_008435, ABE65_008440; threonine dehydratase: ABE65_015125.
  3-Aminopropanal <=> beta-Alanine. 3-Aminopropanal + NAD+ + H2O <=> beta-Alanine + NADH + H+ (R00904, EC 1.2.1.3). Catalysed by aldehyde dehydrogenase (NAD+): ABE65_003495, ABE65_003805, ABE65_009985.
  L-Histidine <=> Hercynine. L-Histidine + 3 S-Adenosyl-L-methionine + H+ <=> Hercynine + 3 S-Adenosyl-L-homocysteine (R01169, EC 2.1.1.44). Catalysed by L-histidine Nalpha-methyltransferase: ABE65_004800.
  Decaprenol phosphate + UDP-N-acetyl-D-glucosamine <=> GlcNAc-pyrophosphoryldecaprenol. UDP-N-acetyl-D-glucosamine + Decaprenol phosphate <=> UMP + GlcNAc-pyrophosphoryldecaprenol (R12075, EC 2.7.8.35). Catalysed by UDP-GlcNAc:undecaprenyl-phosphate/decaprenyl-phosphate GlcNAc-1-phosphate transferase: ABE65_018135.
  S-Adenosyl-L-methionine <=> S-Adenosyl-L-homocysteine. S-Adenosyl-L-methionine + DNA cytosine <=> S-Adenosyl-L-homocysteine + 5-Methylcytosine in DNA (R04858, EC 2.1.1.37). Catalysed by DNA (cytosine-5)-methyltransferase 1: ABE65_012305.
  1D-myo-Inositol 3-phosphate <=> myo-Inositol. 1D-myo-Inositol 3-phosphate + H2O <=> myo-Inositol + Orthophosphate (R01187, EC 3.1.3.25). Catalysed by myo-inositol-1(or 4)-monophosphatase: ABE65_007890.
  N4-Acetylaminobutanal <=> 4-Acetamidobutanoate. N4-Acetylaminobutanal + NAD+ + H2O <=> 4-Acetamidobutanoate + NADH + H+ (R05050, EC 1.2.1.3). Catalysed by aldehyde dehydrogenase (NAD+): ABE65_003495, ABE65_003805, ABE65_009985.
  UDP-alpha-D-galactose <=> UDP-glucose. UDP-glucose <=> UDP-alpha-D-galactose (R00291, EC 5.1.3.2). Catalysed by UDP-glucose 4-epimerase: ABE65_007420, ABE65_018985.
  1-Acyl-sn-glycerol 3-phosphate <=> Phosphatidate. Phosphatidate + CoA <=> 1-Acyl-sn-glycerol 3-phosphate + Acyl-CoA (R02241, EC 2.3.1.51). Catalysed by 1-acyl-sn-glycerol-3-phosphate acyltransferase: ABE65_013190, ABE65_020510.
  dTDP-4-dehydro-beta-L-rhamnose <=> dTDP-L-rhamnose. dTDP-L-rhamnose + NADP+ <=> dTDP-4-dehydro-beta-L-rhamnose + NADPH + H+ (R02777, EC 1.1.1.133). Catalysed by dTDP-4-dehydrorhamnose reductase: ABE65_007645.
  [Lipoyl-carrier protein E2]-N6-octanoyl-L-lysine <=> Enzyme N6-(dihydrolipoyl)lysine. [Lipoyl-carrier protein E2]-N6-octanoyl-L-lysine + [Fe-S] cluster scaffold protein carrying a [4Fe-4S]2+ cluster + 2 S-Adenosyl-L-methionine + 2 Reduced [2Fe-2S] ferredoxin + 8 H+ <=> Enzyme N6-(dihydrolipoyl)lysine + [Fe-S] cluster scaffold protein + 2 Hydrogen sulfide + 4 Fe2+ + 2 L-Methionine + 2 5'-Deoxyadenosine + 2 Oxidized [2Fe-2S] ferredoxin (R12423, EC 2.8.1.8). Catalysed by lipoyl synthase: ABE65_016655.
  2,5-Dioxopentanoate <=> 2-Oxoglutarate. 2,5-Dioxopentanoate + NADP+ + H2O <=> 2-Oxoglutarate + NADPH + H+ (R00264, EC 1.2.1.3). Catalysed by aldehyde dehydrogenase (NAD+): ABE65_003495, ABE65_003805, ABE65_009985.
  L-Arogenate <=> L-Phenylalanine. L-Arogenate <=> L-Phenylalanine + H2O + CO2 (R00691, EC 4.2.1.51). Catalysed by prephenate dehydratase: ABE65_006035.
  L-Glutamate 5-semialdehyde <=> L-Glutamate. L-Glutamate 5-semialdehyde + NADP+ + H2O <=> L-Glutamate + NADPH + H+ (R13148, EC 1.2.1.88). Catalysed by 1-pyrroline-5-carboxylate dehydrogenase: ABE65_001475.
  UDP-N,N'-diacetylbacillosamine <=> 2,4-Diacetamido-2,4,6-trideoxy-D-mannopyranose. UDP-N,N'-diacetylbacillosamine + H2O <=> UDP + 2,4-Diacetamido-2,4,6-trideoxy-D-mannopyranose (R10187, EC 3.2.1.184). Catalysed by GDP/UDP-N,N'-diacetylbacillosamine 2-epimerase (hydrolysing): ABE65_018190.
  Nitrite <=> Ammonia. Ammonia + 2 H2O + 6 Oxidized ferredoxin <=> Nitrite + 6 Reduced ferredoxin + 6 H+ (R00790, EC 1.7.7.1). Catalysed by ferredoxin-nitrite reductase: ABE65_010040.
  Starch <=> D-Glucose 1-phosphate. Starch + Orthophosphate <=> Amylose + D-Glucose 1-phosphate (R02111, EC 2.4.1.1). Catalysed by pullulanase: ABE65_015885.
  D-Glucose 1-phosphate <=> D-Glucose 6-phosphate (R08639, EC 5.4.2.2). Catalysed by phosphoglucomutase: ABE65_003125.
  UDP-N-acetyl-alpha-D-glucosamine <=> UDP-N-acetyl-D-mannosamine (R00420, EC 5.1.3.14). Catalysed by UDP-N-acetylglucosamine 2-epimerase (non-hydrolysing): ABE65_007635.
  Hexadecanoic acid <=> Palmitoyl-CoA. ATP + Hexadecanoic acid + CoA <=> AMP + Palmitoyl-CoA + Diphosphate (R01280, EC 6.2.1.3). Catalysed by long-chain-fatty-acid---CoA ligase: ABE65_001570, ABE65_015295.
  Ubiquinone + NADH + H+ => Ubiquinol + NAD+. Ubiquinone + NADH + H+ + 4 H+ <=> Ubiquinol + NAD+ + 4 H+ (R11945, EC 7.1.1.2). Catalysed by NADH-quinone oxidoreductase subunit A: ABE65_019960; NADH-quinone oxidoreductase subunit B: ABE65_019955; NADH-quinone oxidoreductase subunit C: ABE65_019950; NADH-quinone oxidoreductase subunit D: ABE65_019945; NADH-quinone oxidoreductase subunit H: ABE65_019940; NADH-quinone oxidoreductase subunit I: ABE65_019935; NADH-quinone oxidoreductase subunit J: ABE65_019930; NADH-quinone oxidoreductase subunit K: ABE65_019925; NADH-quinone oxidoreductase subunit L: ABE65_019920; NADH-quinone oxidoreductase subunit M: ABE65_019915; NADH-quinone oxidoreductase subunit N: ABE65_019910.
  D-Ribose 5-phosphate <=> 5-Phospho-alpha-D-ribose 1-diphosphate. ATP + D-Ribose 5-phosphate <=> AMP + 5-Phospho-alpha-D-ribose 1-diphosphate (R01049, EC 2.7.6.1). Catalysed by ribose-phosphate pyrophosphokinase: ABE65_000260.
  D-Ribose 5-phosphate + D-Glyceraldehyde 3-phosphate + L-Glutamine <=> Pyridoxal phosphate. D-Ribose 5-phosphate + D-Glyceraldehyde 3-phosphate + L-Glutamine <=> Pyridoxal phosphate + L-Glutamate + 3 H2O + Orthophosphate (R10089, EC 4.3.3.6). Catalysed by pyridoxal 5'-phosphate synthase pdxS subunit: ABE65_000025; pyridoxal 5'-phosphate synthase pdxT subunit: ABE65_000030.
  2-Oxoadipate <=> Glutaryl-CoA. 2-Oxoadipate + CoA + NAD+ <=> Glutaryl-CoA + CO2 + NADH + H+ (R01933, EC 1.2.1.-). Catalysed by dihydrolipoyl dehydrogenase: ABE65_003885, ABE65_007845, ABE65_013715; 2-oxoglutarate dehydrogenase E2 component (dihydrolipoamide succinyltransferase): ABE65_009670.
  Cadaverine <=> N-Hydroxycadaverine. Cadaverine + FADH2 + Oxygen <=> N-Hydroxycadaverine + FAD + H2O (R13598, EC 1.14.13.-). Catalysed by putrescine/cadaverine/1,3-diaminopropane N-hydroxylase: ABE65_004615.
  Malonyl-[acyl-carrier protein] + Hexadecanoyl-[acp] <=> 3-Oxostearoyl-[acp]. Hexadecanoyl-[acp] + Malonyl-[acyl-carrier protein] <=> 3-Oxostearoyl-[acp] + Acyl-carrier protein + CO2 (R07762, EC 2.3.1.179). Catalysed by 3-oxoacyl-[acyl-carrier-protein] synthase II: ABE65_007440, ABE65_012045.
  3-Oxostearoyl-[acp] <=> (3R)-3-Hydroxyoctadecanoyl-[acyl-carrier protein]. 3-Oxostearoyl-[acp] + NADPH + H+ <=> (3R)-3-Hydroxyoctadecanoyl-[acyl-carrier protein] + NADP+ (R07763, EC 1.1.1.100). Catalysed by 3-oxoacyl-[acyl-carrier protein] reductase: ABE65_002575, ABE65_007185, ABE65_008465, fabG.
  (3R)-3-Hydroxyoctadecanoyl-[acyl-carrier protein] <=> (2E)-Octadecenoyl-[acp]. (3R)-3-Hydroxyoctadecanoyl-[acyl-carrier protein] <=> (2E)-Octadecenoyl-[acp] + H2O (R07764, EC 2.3.1.-, 4.2.1.-). Catalysed by 3-hydroxyacyl-[acyl-carrier-protein] dehydratase: ABE65_019835.
  (2E)-Octadecenoyl-[acp] <=> Octadecanoyl-[acyl-carrier protein]. (2E)-Octadecenoyl-[acp] + NADH + H+ <=> Octadecanoyl-[acyl-carrier protein] + NAD+ (R07765, EC 1.3.1.9). Catalysed by enoyl-[acyl-carrier protein] reductase I: ABE65_007600; enoyl-[acyl-carrier protein] reductase II: ABE65_003835.
  Octanoic acid <=> [Lipoyl-carrier protein E2]-N6-octanoyl-L-lysine. ATP + Octanoic acid + Lipoyl-carrier protein E2 <=> [Lipoyl-carrier protein E2]-N6-octanoyl-L-lysine + AMP + Diphosphate (R12429, EC 6.3.1.20). Catalysed by lipoate---protein ligase: ABE65_003760.
  CoA <=> Acyl-carrier protein. CoA + Apo-[acyl-carrier protein] <=> Adenosine 3',5'-bisphosphate + Acyl-carrier protein (R01625, EC 2.7.8.7, 2.7.8.-). Catalysed by holo-[acyl-carrier protein] synthase: ABE65_001175; 4'-phosphopantetheinyl transferase: ABE65_011765.
  Butanoyl-CoA <=> Acetoacetyl-CoA. Butanoyl-CoA + Acetoacetate <=> Butanoic acid + Acetoacetyl-CoA (R01365, EC 2.8.3.9). Catalysed by acetate CoA/acetoacetate CoA-transferase alpha subunit: ABE65_009395; acetate CoA/acetoacetate CoA-transferase beta subunit: ABE65_009400.
  Acetoacetyl-CoA <=> Acetoacetate. Succinyl-CoA + Acetoacetate <=> Succinate + Acetoacetyl-CoA (R00410, EC 2.8.3.5). Catalysed by 3-oxoacid CoA-transferase subunit A: ABE65_013520; 3-oxoacid CoA-transferase subunit B: ABE65_013515.
  Acetoacetyl-CoA <=> Acetoacetate. Acetoacetyl-CoA + Acetate <=> Acetoacetate + Acetyl-CoA (R01359, EC 2.8.3.8). Catalysed by acetate CoA/acetoacetate CoA-transferase alpha subunit: ABE65_009395; acetate CoA/acetoacetate CoA-transferase beta subunit: ABE65_009400.
  Acetoacetyl-CoA <=> (S)-3-Hydroxybutanoyl-CoA. (S)-3-Hydroxybutanoyl-CoA + NADP+ <=> Acetoacetyl-CoA + NADPH + H+ (R01976, EC 1.1.1.157). Catalysed by 3-hydroxybutyryl-CoA dehydrogenase: ABE65_003810, ABE65_020290.
  3-Oxopropanoate <=> beta-Alanine. beta-Alanine + 2-Oxoglutarate <=> 3-Oxopropanoate + L-Glutamate (R00908, EC 2.6.1.19). Catalysed by 4-aminobutyrate aminotransferase: ABE65_006140; 4-aminobutyrate aminotransferase / (S)-3-amino-2-methylpropionate transaminase / 5-aminovalerate transaminase: ABE65_009410.
  Propanoyl-CoA <=> Propanoyl phosphate. Propanoyl-CoA + Orthophosphate <=> Propanoyl phosphate + CoA (R00921, EC 2.3.1.8). Catalysed by phosphate acetyltransferase: eutD.
  Propanoyl-CoA <=> 2-Methylacetoacetyl-CoA. Propanoyl-CoA + Acetyl-CoA <=> CoA + 2-Methylacetoacetyl-CoA (R00927, EC 2.3.1.16). Catalysed by acetyl-CoA acyltransferase: ABE65_016810.
  Propanoyl-CoA <=> Enzyme N6-(S-propyldihydrolipoyl)lysine. Propanoyl-CoA + Enzyme N6-(dihydrolipoyl)lysine <=> CoA + Enzyme N6-(S-propyldihydrolipoyl)lysine (R10998, EC 2.3.1.168). Catalysed by 2-oxoisovalerate dehydrogenase E2 component (dihydrolipoyl transacylase): ABE65_003880, ABE65_013700.
  Fumarate <=> L-Aspartate. L-Aspartate <=> Fumarate + Ammonia (R00490, EC 4.3.1.1). Catalysed by aspartate ammonia-lyase: aspA (ABE65_016400).
  L-Glutamate <=> L-Glutamine. L-Glutamine + H2O <=> L-Glutamate + Ammonia (R00256, EC 3.5.1.2, 6.3.5.5). Catalysed by carbamoyl-phosphate synthase large subunit: ABE65_008300, ABE65_016565; carbamoyl-phosphate synthase small subunit: ABE65_008295, ABE65_016570; phosphoribosylformylglycinamidine synthase subunit PurQ / glutaminase: ABE65_001375.
  2-Oxoglutaramate <=> 2-Oxoglutarate. 2-Oxoglutaramate + H2O <=> 2-Oxoglutarate + Ammonia (R00269, EC 3.5.1.3). Catalysed by omega-amidase: ABE65_007230.
  L-Glutamate <=> D-Glutamate (R00260, EC 5.1.1.3). Catalysed by glutamate racemase: ABE65_015200.
  2-Oxoglutarate <=> L-Glutamate. 2 L-Glutamate + NADP+ <=> L-Glutamine + 2-Oxoglutarate + NADPH + H+ (R00114, EC 1.4.1.13). Catalysed by glutamate synthase (NADPH) large chain: ABE65_009795; glutamate synthase (NADPH) small chain: ABE65_009800.
  L-Glutamate <=> (S)-1-Pyrroline-5-carboxylate. (S)-1-Pyrroline-5-carboxylate + NAD+ + 2 H2O <=> L-Glutamate + NADH + H+ (R00707, EC 1.2.1.88). Catalysed by 1-pyrroline-5-carboxylate dehydrogenase: ABE65_001475.
  2-Oxoglutarate <=> L-Glutamate. L-Glutamate + NAD+ + H2O <=> 2-Oxoglutarate + Ammonia + NADH + H+ (R00243, EC 1.4.1.2). Catalysed by glutamate dehydrogenase: ABE65_013230.
  (4R)-4-Hydroxy-2-oxoglutarate <=> L-erythro-4-Hydroxyglutamate. L-erythro-4-Hydroxyglutamate + 2-Oxoglutarate <=> (4R)-4-Hydroxy-2-oxoglutarate + L-Glutamate (R05052, EC 2.6.1.1). Catalysed by aspartate aminotransferase: ABE65_012935.
  L-erythro-4-Hydroxyglutamate <=> L-1-Pyrroline-3-hydroxy-5-carboxylate. L-1-Pyrroline-3-hydroxy-5-carboxylate + NAD+ + 2 H2O <=> L-erythro-4-Hydroxyglutamate + NADH + H+ (R04444, EC 1.2.1.88). Catalysed by 1-pyrroline-5-carboxylate dehydrogenase: ABE65_001475.
  L-erythro-4-Hydroxyglutamate <=> L-1-Pyrroline-3-hydroxy-5-carboxylate. L-1-Pyrroline-3-hydroxy-5-carboxylate + NADP+ + 2 H2O <=> L-erythro-4-Hydroxyglutamate + NADPH + H+ (R04445, EC 1.2.1.88). Catalysed by 1-pyrroline-5-carboxylate dehydrogenase: ABE65_001475.
  L-erythro-4-Hydroxyglutamate <=> L-4-Hydroxyglutamate semialdehyde. L-erythro-4-Hydroxyglutamate + NADH + H+ <=> L-4-Hydroxyglutamate semialdehyde + NAD+ + H2O (R05051, EC 1.2.1.88). Catalysed by 1-pyrroline-5-carboxylate dehydrogenase: ABE65_001475.
  (4R)-4-Hydroxy-2-oxoglutarate <=> L-erythro-4-Hydroxyglutamate. D-Aspartate + (4R)-4-Hydroxy-2-oxoglutarate <=> Oxaloacetate + L-erythro-4-Hydroxyglutamate (R05053, EC 2.6.1.21). Catalysed by D-alanine transaminase: ABE65_009595.
  Pyridoxine <=> Pyridoxine phosphate. ATP + Pyridoxine <=> ADP + Pyridoxine phosphate (R01909, EC 2.7.1.35). Catalysed by pyridoxine kinase: ABE65_002210.
  Glycine <=> L-2-Amino-3-oxobutanoic acid. Acetyl-CoA + Glycine <=> CoA + L-2-Amino-3-oxobutanoic acid (R00371, EC 2.3.1.29). Catalysed by glycine C-acetyltransferase: ABE65_009045.
  Glycine <=> L-Threonine. L-Threonine <=> Glycine + Acetaldehyde (R00751, EC 4.1.2.48). Catalysed by threonine aldolase: ABE65_009540.
  L-Threonine <=> L-2-Amino-3-oxobutanoic acid. L-Threonine + NAD+ <=> L-2-Amino-3-oxobutanoic acid + NADH + H+ (R01465, EC 1.1.1.103). Catalysed by threonine 3-dehydrogenase: tdh (ABE65_009040).
  Acetate <=> Acetyl adenylate. ATP + Acetate <=> Diphosphate + Acetyl adenylate (R00316, EC 6.2.1.1). Catalysed by acetyl-CoA synthetase: ABE65_004495, ABE65_015655, ABE65_015725.
  Acetyl adenylate <=> Acetyl-CoA. Acetyl adenylate + CoA <=> AMP + Acetyl-CoA (R00236, EC 6.2.1.1). Catalysed by acetyl-CoA synthetase: ABE65_004495, ABE65_015655, ABE65_015725.
  Acetaldehyde <=> Acetate. Acetaldehyde + NAD+ + H2O <=> Acetate + NADH + H+ (R00710, EC 1.2.1.3). Catalysed by aldehyde dehydrogenase (NAD+): ABE65_003495, ABE65_003805, ABE65_009985.
  Pyruvate <=> (R)-Lactate. (R)-Lactate + 2 Ferricytochrome c <=> Pyruvate + 2 Ferrocytochrome c + 2 H+ (R00197, EC 1.1.2.4). Catalysed by D-lactate dehydrogenase (cytochrome): ABE65_004295.
  Pyruvate <=> L-Cysteine. L-Cysteine + H2O <=> Hydrogen sulfide + Pyruvate + Ammonia (R00782, EC 4.4.1.1). Catalysed by cystathionine gamma-lyase / homocysteine desulfhydrase: ABE65_014675.
  L-Cystine <=> Thiocysteine. L-Cystine + H2O <=> Pyruvate + Ammonia + Thiocysteine (R02408, EC 4.4.1.1). Catalysed by cystathionine gamma-lyase / homocysteine desulfhydrase: ABE65_014675.
  L-Cysteate <=> 3-Sulfopyruvate. L-Cysteate + 2-Oxoglutarate <=> 3-Sulfopyruvate + L-Glutamate (R02433, EC 2.6.1.1). Catalysed by aspartate aminotransferase: ABE65_012935.
  Pyruvate <=> D-Alanine. D-Alanine + 2-Oxoglutarate <=> Pyruvate + D-Glutamate (R01148, EC 2.6.1.21). Catalysed by D-alanine transaminase: ABE65_009595.
  D-Alanine <=> D-Alanyl-D-alanine. ATP + 2 D-Alanine <=> ADP + Orthophosphate + D-Alanyl-D-alanine (R01150, EC 6.3.2.4). Catalysed by D-alanine-D-alanine ligase: ABE65_013235.
  Pyruvate <=> D-Alanine. D-Amino acid + Pyruvate <=> 2-Oxo acid + D-Alanine (R01344, EC 2.6.1.21). Catalysed by D-alanine transaminase: ABE65_009595.
  Pyruvate <=> Mercaptopyruvate. Mercaptopyruvate + Thioredoxin <=> Hydrogen sulfide + Pyruvate + Thioredoxin disulfide (R03105, EC 2.8.1.2). Catalysed by thiosulfate/3-mercaptopyruvate sulfurtransferase: ABE65_009355.
  3-Sulfinylpyruvate <=> 3-Sulfino-L-alanine. 3-Sulfino-L-alanine + 2-Oxoglutarate <=> 3-Sulfinylpyruvate + L-Glutamate (R02619, EC 2.6.1.1). Catalysed by aspartate aminotransferase: ABE65_012935.
  3-Sulfino-L-alanine <=> L-Cysteine. L-Cysteine + Oxygen <=> 3-Sulfino-L-alanine (R00893, EC 1.13.11.20). Catalysed by cysteine dioxygenase: ABE65_010160, ABE65_019820.
  L-Cysteine + [Enzyme]-cysteine <=> [Enzyme]-S-sulfanylcysteine. [Enzyme]-cysteine + L-Cysteine <=> [Enzyme]-S-sulfanylcysteine + L-Alanine (R07460, EC 2.8.1.7). Catalysed by cysteine desulfurase: ABE65_014780, ABE65_014930, ABE65_015670.
  Mercaptopyruvate <=> L-Cysteine. L-Cysteine + 2-Oxoglutarate <=> Mercaptopyruvate + Glutamate (R00896, EC 2.6.1.1). Catalysed by aspartate aminotransferase: ABE65_012935.
  Phosphoenolpyruvate <=> Pyruvate. Nucleoside triphosphate + Pyruvate <=> NDP + Phosphoenolpyruvate (R02320, EC 2.7.1.40). Catalysed by pyruvate kinase: ABE65_015510.
  Oxaloacetate <=> L-Aspartate. L-Aspartate + H2O + Oxygen <=> Oxaloacetate + Ammonia + Hydrogen peroxide (R00357, EC 1.4.3.16, 1.4.3.2). Catalysed by L-aspartate oxidase: ABE65_014925; L-amino-acid oxidase: ABE65_003315.
  Glyoxylate <=> Glycolate. Glycolate + NAD+ <=> Glyoxylate + NADH + H+ (R00717, EC 1.1.1.26). Catalysed by glyoxylate reductase: ABE65_016600.
  2-Oxoglutarate <=> Succinyl-CoA. 2-Oxoglutarate + CoA + NAD+ <=> Succinyl-CoA + CO2 + NADH + H+ (R08549, EC 1.2.1.105). Catalysed by 2-oxoglutarate dehydrogenase E1 component: ABE65_009665; dihydrolipoyl dehydrogenase: ABE65_003885, ABE65_007845, ABE65_013715; 2-oxoglutarate dehydrogenase E2 component (dihydrolipoamide succinyltransferase): ABE65_009670.
  D-Glutamate <=> D-Glutamine. D-Glutamine + H2O <=> D-Glutamate + Ammonia (R01579, EC 3.5.1.2). Catalysed by phosphoribosylformylglycinamidine synthase subunit PurQ / glutaminase: ABE65_001375.
  5'-Methylthioadenosine <=> 5'-S-Methyl-5'-thioinosine. 5'-Methylthioadenosine + H2O <=> 5'-S-Methyl-5'-thioinosine + Ammonia (R09660, EC 3.5.4.31). Catalysed by 5-methylthioadenosine/S-adenosylhomocysteine deaminase: ABE65_020375.
  2-Hydroxy-6-oxoocta-2,4,7-trienoate <=> 3-Vinylcatechol. 3-Vinylcatechol + Oxygen <=> 2-Hydroxy-6-oxoocta-2,4,7-trienoate (R05404, EC 1.13.11.2). Catalysed by catechol 2,3-dioxygenase: ABE65_017530.
  2-Methylpropanoyl-CoA <=> 2-Methylprop-2-enoyl-CoA. 2-Methylpropanoyl-CoA + Acceptor <=> 2-Methylprop-2-enoyl-CoA + Reduced acceptor (R02661, EC 1.3.8.1). Catalysed by butyryl-CoA dehydrogenase: ABE65_020280.
  2-Methylprop-2-enoyl-CoA <=> (S)-3-Hydroxyisobutyryl-CoA. 2-Methylprop-2-enoyl-CoA + H2O <=> (S)-3-Hydroxyisobutyryl-CoA (R04224, EC 4.2.1.17). Catalysed by enoyl-CoA hydratase: ABE65_003795.
  (S)-Methylmalonate semialdehyde <=> Methylmalonate. (S)-Methylmalonate semialdehyde + NAD+ + H2O <=> Methylmalonate + NADH + H+ (R03869, EC 1.2.1.3). Catalysed by aldehyde dehydrogenase (NAD+): ABE65_003495, ABE65_003805, ABE65_009985.
  (S)-Methylmalonate semialdehyde <=> L-3-Aminoisobutanoate. L-3-Aminoisobutanoate + 2-Oxoglutarate <=> (S)-Methylmalonate semialdehyde + L-Glutamate (R04188, EC 2.6.1.22). Catalysed by 4-aminobutyrate aminotransferase / (S)-3-amino-2-methylpropionate transaminase / 5-aminovalerate transaminase: ABE65_009410.
  2-Methylpropanoyl-CoA <=> [Dihydrolipoyllysine-residue (2-methylpropanoyl)transferase] S-(2-methylpropanoyl)dihydrolipoyllysine. 2-Methylpropanoyl-CoA + Enzyme N6-(dihydrolipoyl)lysine <=> CoA + [Dihydrolipoyllysine-residue (2-methylpropanoyl)transferase] S-(2-methylpropanoyl)dihydrolipoyllysine (R02662, EC 2.3.1.168). Catalysed by 2-oxoisovalerate dehydrogenase E2 component (dihydrolipoyl transacylase): ABE65_003880, ABE65_013700.
  D-Phenylalanine <=> Phenylpyruvate. D-Phenylalanine + 2-Oxoglutarate <=> Phenylpyruvate + D-Glutamate (R01582, EC 2.6.1.21). Catalysed by D-alanine transaminase: ABE65_009595.
  L-Phenylalanine <=> Phenylpyruvate. L-Phenylalanine + H2O + NAD+ <=> Phenylpyruvate + Ammonia + NADH + H+ (R00688, EC 1.4.1.20). Catalysed by phenylalanine dehydrogenase: ABE65_003865.
  L-Phenylalanine <=> Phenylpyruvate. L-Phenylalanine + H2O + Oxygen <=> Phenylpyruvate + Ammonia + Hydrogen peroxide (R00689, EC 1.4.3.2). Catalysed by L-amino-acid oxidase: ABE65_003315.
  2-Phenylacetamide <=> Phenylacetic acid. 2-Phenylacetamide + H2O <=> Phenylacetic acid + Ammonia (R02540, EC 3.5.1.4). Catalysed by amidase: ABE65_009545, ABE65_010165.
  L-Phenylalanine <=> 2-Phenylacetamide. L-Phenylalanine + Oxygen <=> 2-Phenylacetamide + CO2 (R00698, EC 1.11.1.21). Catalysed by catalase-peroxidase: ABE65_021050.
  L-Tyrosine <=> 3-(4-Hydroxyphenyl)pyruvate. L-Tyrosine + H2O + NAD+ <=> 3-(4-Hydroxyphenyl)pyruvate + Ammonia + NADH + H+ (R09830, EC 1.4.1.20). Catalysed by phenylalanine dehydrogenase: ABE65_003865.
  4-Hydroxyphenylacetate <=> 3,4-Dihydroxyphenylacetate. 4-Hydroxyphenylacetate + Oxygen + NADH + H+ <=> 3,4-Dihydroxyphenylacetate + NAD+ + H2O (R02698, EC 1.14.14.9). Catalysed by 4-hydroxyphenylacetate 3-monooxygenase: ABE65_007020, ABE65_019825; anthranilate 3-monooxygenase (FAD) / 4-hydroxyphenylacetate 3-monooxygenase: ABE65_004705.
  Mandelonitrile <=> Prunasin. Prunasin + H2O <=> Mandelonitrile + D-Glucose (R02558, EC 3.2.1.21). Catalysed by beta-glucosidase: ABE65_018450; beta-glucosidase: ABE65_001745.
  Prunasin <=> Amygdalin. Prunasin + D-Glucose <=> Amygdalin + H2O (R02985, EC 3.2.1.21). Catalysed by beta-glucosidase: ABE65_018450; beta-glucosidase: ABE65_001745.
  Quercetin <=> Isoquercitrin. Isoquercitrin + H2O <=> Quercetin + beta-D-Glucose (R13065, EC 3.2.1.21). Catalysed by beta-glucosidase: ABE65_018450; beta-glucosidase: ABE65_001745.
  4-Coumaryl alcohol <=> p-Hydroxyphenyl lignin (R04007, EC 1.11.1.21). Catalysed by catalase-peroxidase: ABE65_021050.
  Coniferyl alcohol <=> Guaiacyl lignin (R02596, EC 1.11.1.21). Catalysed by catalase-peroxidase: ABE65_021050.
  Sinapyl alcohol <=> Syringyl lignin (R03919, EC 1.11.1.21). Catalysed by catalase-peroxidase: ABE65_021050.
  Itaconate <=> Itaconyl-CoA. ATP + Itaconate + CoA <=> ADP + Orthophosphate + Itaconyl-CoA (R02404, EC 6.2.1.5). Catalysed by succinyl-CoA synthetase alpha subunit: ABE65_008560; succinyl-CoA synthetase beta subunit: sucC.
  Glycerone phosphate <=> Methylglyoxal. Glycerone phosphate <=> Methylglyoxal + Orthophosphate (R01016, EC 4.2.3.3). Catalysed by methylglyoxal synthase: ABE65_012990.
  D-Ribulose 5-phosphate <=> D-Ribitol 5-phosphate. D-Ribitol 5-phosphate + NADP+ <=> D-Ribulose 5-phosphate + NADPH + H+ (R01525, EC 1.1.1.405). Catalysed by ribitol-5-phosphate 2-dehydrogenase (NADP+): ABE65_019035.
  GTP <=> Guanosine 3'-diphosphate 5'-triphosphate. ATP + GTP <=> AMP + Guanosine 3'-diphosphate 5'-triphosphate (R00429, EC 2.7.6.5). Catalysed by GTP diphosphokinase / guanosine-3',5'-bis(diphosphate) 3'-diphosphatase: ABE65_014830; GTP pyrophosphokinase: ABE65_007570.
  Guanosine 3',5'-bis(diphosphate) <=> GDP. Guanosine 3',5'-bis(diphosphate) + H2O <=> GDP + Diphosphate (R00336, EC 3.1.7.2). Catalysed by GTP diphosphokinase / guanosine-3',5'-bis(diphosphate) 3'-diphosphatase: ABE65_014830.
  GDP <=> GTP. GTP + Pyruvate <=> GDP + Phosphoenolpyruvate (R00430, EC 2.7.1.40). Catalysed by pyruvate kinase: ABE65_015510.
  Guanosine <=> Guanine. Guanosine + H2O <=> Guanine + D-Ribose (R01677, EC 3.2.2.1). Catalysed by purine nucleosidase: ABE65_019585.
  Guanine <=> GMP. GMP + Diphosphate <=> Guanine + 5-Phospho-alpha-D-ribose 1-diphosphate (R01229, EC 2.4.2.22, 2.4.2.8). Catalysed by hypoxanthine phosphoribosyltransferase: ABE65_000355; xanthine phosphoribosyltransferase: ABE65_009960.
  Xanthosine <=> Xanthine. Xanthosine + H2O <=> Xanthine + D-Ribose (R02143, EC 3.2.2.1). Catalysed by purine nucleosidase: ABE65_019585.
  Xanthine <=> Xanthosine 5'-phosphate. Xanthosine 5'-phosphate + Diphosphate <=> Xanthine + 5-Phospho-alpha-D-ribose 1-diphosphate (R02142, EC 2.4.2.22, 2.4.2.8). Catalysed by hypoxanthine phosphoribosyltransferase: ABE65_000355; xanthine phosphoribosyltransferase: ABE65_009960.
  Xanthosine 5'-phosphate <=> Xanthosine. Xanthosine 5'-phosphate + H2O <=> Xanthosine + Orthophosphate (R02719, EC 3.1.3.5). Catalysed by 5'-nucleotidase / UDP-sugar diphosphatase: ABE65_020475.
  Xanthosine <=> Xanthine. Xanthosine + Orthophosphate <=> Xanthine + alpha-D-Ribose 1-phosphate (R02297, EC 2.4.2.1). Catalysed by purine-nucleoside phosphorylase: ABE65_013460; purine-nucleoside phosphorylase: ABE65_018870.
  dGTP <=> dGMP. dGTP + H2O <=> dGMP + Diphosphate (R01855, EC 3.6.1.-). Catalysed by XTP/dITP diphosphohydrolase: ABE65_011375, ABE65_015190.
  Deoxyguanosine <=> dGMP. ATP + Deoxyguanosine <=> ADP + dGMP (R01967, EC 2.7.1.113). Catalysed by deoxyguanosine kinase: ABE65_000065.
  Deoxyguanosine <=> dGMP. dGMP + H2O <=> Deoxyguanosine + Orthophosphate (R01968, EC 3.1.3.5). Catalysed by 5'-nucleotidase / UDP-sugar diphosphatase: ABE65_020475.
  Deoxyguanosine <=> Guanine. Deoxyguanosine + Orthophosphate <=> Guanine + 2-Deoxy-D-ribose 1-phosphate (R01969, EC 2.4.2.1). Catalysed by purine-nucleoside phosphorylase: ABE65_013460; purine-nucleoside phosphorylase: ABE65_018870.
  Dihydrofolate <=> Folate. Dihydrofolate + NAD+ <=> Folate + NADH + H+ (R02235, EC 1.5.1.3). Catalysed by dihydrofolate reductase: ABE65_016680.
  Folate <=> Tetrahydrofolate. Tetrahydrofolate + 2 NAD+ <=> Folate + 2 NADH + 2 H+ (R00937, EC 1.5.1.3). Catalysed by dihydrofolate reductase: ABE65_016680.
  Folinic acid <=> 5,10-Methenyltetrahydrofolate. ATP + Folinic acid + H+ <=> ADP + Orthophosphate + 5,10-Methenyltetrahydrofolate (R02301, EC 6.3.3.2). Catalysed by 5-formyltetrahydrofolate cyclo-ligase: ABE65_014075.
  Tetrahydrofolate <=> 10-Formyltetrahydrofolate. L-Methionyl-tRNA + 10-Formyltetrahydrofolate <=> Tetrahydrofolate + N-Formylmethionyl-tRNA (R03940, EC 2.1.2.9). Catalysed by methionyl-tRNA formyltransferase: ABE65_008370.
  Tetrahydrofolate <=> 5,10-Methenyltetrahydrofolate. 5'-Phosphoribosylglycinamide + 5,10-Methenyltetrahydrofolate + H2O <=> 5'-Phosphoribosyl-N-formylglycinamide + Tetrahydrofolate (R04326, EC 2.1.2.2). Catalysed by phosphoribosylglycinamide formyltransferase 1: ABE65_001395.
